Path2Models BMID000000142023: Zeatin biosynthesis
Organism: Lactobacillus rhamnosus (strain ATCC 53103 / GG)
1 reaction and 1 gene.
The model assigns no subsystems; reactions are grouped by the KEGG pathway of their KEGG reaction, so a group may be only a fragment of its pathway. Arrows are two-way because the pipeline did not curate directions.

1. delta2-isopentenyl-diphosphate:tRNA isopentenyltransferase, EC 2.5.1.75, 2.5.1.8
   Dimethylallyl diphosphate + polynucleotide <=> diphosphate(3-) + tRNA containing 6-isopentenyladenosine  (intracellular)
   Genes: LGG_01700
   KEGG R01122